Ubiquinone and other terpenoid-quinone biosynthesis in an organism or community that the file does not name
Subsystem of MEint885 (celawson87/reverseEcology), a genome-scale metabolic model of an organism or community that the file does not name. It holds 4 reactions and 4 genes.
The model file names no subsystems; reactions are grouped by the subsystem or pathway that their identifiers have in BiGG, VMH, KEGG or MetaCyc, so a group may be only a fragment of its pathway.

- 2-Oxoglutarate + L-Tyrosine <=> L-Glutamate + p-hydroxyphenylpyruvate in the cytosol. L-Tyrosine:2-oxoglutarate aminotransferase (EC 2.6.1.1, 2.6.1.5, 2.6.1.57), encoded by MEint885_CDS_50 and unknown gene.
- ATP + CoA + H+ + Succinylbenzoate => PPi + AMP + Succinylbenzoyl-CoA in the cytosol. O-Succinylbenzoate:CoA ligase (AMP-forming) (EC 6.2.1.26), encoded by MEint885_CDS_154.
- H+ + Succinylbenzoyl-CoA => H2O + 1,4-Dihydroxy-2-naphthoyl-CoA in the cytosol. rxn05024 (EC 4.1.3.36), encoded by MEint885_CDS_155.
- NADPH + O2 + H+ + 2-Octaprenylphenol => H2O + NADP + 2-Octaprenyl-6-hydroxyphenol in the cytosol. rxn03394 (EC 1.14.13.-), encoded by MEint885_CDS_561.